O-GLYCAN SYNTHESIS in an organism or community that the file does not name
Subsystem of reduced_model_S24 (LewisLabUCSD/iCHO3K), a genome-scale metabolic model of an organism or community that the file does not name. It holds 23 reactions and 60 genes.

1. dolichyl-beta-D-mannosyl-phosphate:protein-serine O-D-mannosyltransferase (DOLPOMTr)
   dolichyl phosphate d-mannose + protein-linked serine or threonine residue (o-glycosylation site) → H+ + dolichyl phosphate(2-) + mser  (endoplasmic reticulum)
   Genes: Pomt1 and Pomt2

2. mser transport (MSERterg)
   mser [endoplasmic reticulum] → mser [Golgi apparatus]
   Genes: Sar1b or (Sar1a and Sec13 and Sec31a) or (Sec31b and Sec23a) or (Sec23b and Sec24c) or Sec24a or Sec24b or Sec24d

3. protein O-linked mannose N-acetylglucosaminyltransferase (POMGNT2g)
   udp-n-acetyl-d-glucosamine + mser → udp c9h11n2o12p2 + nmser  (Golgi apparatus)
   Genes: Pomgnt1

4. UDP-galactose:N-acetyl-beta-D-glucosaminylglycopeptide beta-1,4-galactosyltransferase (GNOFGALTg)
   udpgalactose + nmser → udp c9h11n2o12p2 + (gal)1 (glcnac)1 (man)1 (ser/thr)1  (Golgi apparatus)
   Genes: B4galt1 or B4galt3 or B4galt2 or B4galt5

5. protein O-mannose beta-1,4-N-acetylglucosaminyltransferase (POMGNTr)
   udp-n-acetyl-d-glucosamine + mser → udp c9h11n2o12p2 + n(m)ser  (endoplasmic reticulum)
   Genes: Pomgnt2

6. protein O-mannose beta-1,3-N-acetylgalactosaminyltransferase (POMGNGALNTr)
   n(m)ser + udp-n-acetyl-d-galactosamine(2-) → udp c9h11n2o12p2 + (galnac)1 (glcnac)1 (man)1 (ser/thr)1  (endoplasmic reticulum)
   Genes: B3galnt2

7. protein-O-mannose kinase (POMKr)
   (galnac)1 (glcnac)1 (man)1 (ser/thr)1 + atp c10h12n5o13p3 → adp c10h12n5o10p2 + (galnac)1 (glcnac)1 (man)1 (ser/thr)1-Phosphate  (endoplasmic reticulum)
   Genes: Pomk

8. GDP-Fucose Protein O-Fucosyltransferase (GDPFPOFTr)
   protein-linked serine or threonine residue (o-glycosylation site) + gdp-l-fucose → H+ + fucosyl-polypeptide + GDP  (endoplasmic reticulum)
   Genes: Pofut1 or Pofut2

9. fser transport (FSERterg)
   fucosyl-polypeptide [endoplasmic reticulum] → fucosyl-polypeptide [Golgi apparatus]

10. UDP-D-GlcNAc:O-L-fucosylpeptide 3-beta-N-acetyl-D-glucosaminyltransferase (OFPGLCNACTg)
   udp-n-acetyl-d-glucosamine + fucosyl-polypeptide → H+ + udp c9h11n2o12p2 + n-acetylglucosaminyl, fucosyl-polypeptide  (Golgi apparatus)
   Genes: Lfng or Mfng or Rfng

11. UDP-galactose:N-acetyl-beta-D-glucosaminylglycopeptide beta-1,4-galactosyltransferase (GNOFPGALTg)
   udpgalactose + n-acetylglucosaminyl, fucosyl-polypeptide → H+ + udp c9h11n2o12p2 + galactosyl, n-acetylglucosaminyl, fucosyl-polypeptide  (Golgi apparatus)
   Genes: B4galt1 or B4galt3 or B4galt2 or B4galt5

12. UDP-glucose:O-linked fucose beta-1,3-glucosyltransferase (UPDGOFUCBGTr)
   fucosyl-polypeptide + udpglucose → H+ + udp c9h11n2o12p2 + glucosyl, fucosyl-polypeptide  (endoplasmic reticulum)
   Genes: B3glct

13. UDP-galactose:N-acetyl-beta-D-glucosaminylglycopeptide beta-1,4-galactosyltransferase (GNOFPGALT2g)
   udpgalactose + n2mser → udp c9h11n2o12p2 + (gal)2 (glcnac)2 (man)1 (ser/thr)1  (Golgi apparatus)
   Genes: B4galt1 or B4galt3 or B4galt2 or B4galt5

14. protein O-glucosyltransferase (POGLUTr)
   protein-linked serine or threonine residue (o-glycosylation site) + udpglucose → udp c9h11n2o12p2 + [protein]-3-o-(beta-d-xylosyl)-l-serine  (endoplasmic reticulum)
   Genes: Poglut1 or Xylt1 or Xylt2

15. UDP-xylose:glucoside alpha-1,3-xylosyltransferase (GXYLTr)
   [protein]-3-o-(beta-d-xylosyl)-l-serine + udp-d-xylose → udp c9h11n2o12p2 + xylalpha(1-3)glcbeta-ser53-egf-like domain of bovine factor ix(45-87)  (endoplasmic reticulum)
   Genes: Gxylt1 or Gxylt2

16. D-Ribitol-5-Phosphate Cytidylyltransferase (RBT5PCYTr)
   H+ + ctp c9h12n3o14p3 + d-ribitol 5-phosphate → diphosphate + cdp-ribitol  (cytosol)
   Genes: Crppa

17. Core 2 acetylglucosaminyltransferase, Golgi apparatus (CORE2GTg), EC 2.4.1.102
   udp-n-acetyl-d-glucosamine + t antigen (core 1) → H+ + udp c9h11n2o12p2 + core2 g  (Golgi apparatus)
   Genes: Gcnt1 or Gcnt3 or Gcnt4

18. Core 3 beta-GlcNAc-transferase, Golgi apparatus (CORE3GTg), EC 2.4.1.147
   udp-n-acetyl-d-glucosamine + tn antigen g → H+ + udp c9h11n2o12p2 + core3 g  (Golgi apparatus)
   Genes: B3gnt6

19. Core 4 beta6-GalNAc-transferase, Golgi apparatus (CORE4GTg), EC 2.4.1.148
   udp-n-acetyl-d-glucosamine + core3 g → H+ + udp c9h11n2o12p2 + core4 g  (Golgi apparatus)
   Genes: Gcnt3

20. GalNAc transferase, Golgi apparatus (GALNTg)
   udp-n-acetyl-d-galactosamine + protein-linked serine or threonine residue (o-glycosylation site) → H+ + udp c9h11n2o12p2 + tn antigen g  (Golgi apparatus)
   Genes: Galnt6 or Galnt1 or Galnt2 or Galnt13 or Galnt8 or Galnt7 or Galnt15 or Galnt3 or Galnt9 or Galnt10 or Galnt5 or Galnt11 or Galnt12 or LOC100765247 or Galnt14 or Galnt18 or Galnt16 or Galnt17 or Galntl6

21. N-acetylgalactosamine 3-beta-galactosyltransferase, Golgi apparatus (N3Tg), EC 2.4.1.122
   udpgalactose + tn antigen g → H+ + udp c9h11n2o12p2 + t antigen (core 1)  (Golgi apparatus)
   Genes: C1galt1

22. GlcNAc transferase, Golgi apparatus (GLCNCTg)
   udp-n-acetyl-d-glucosamine + protein-linked serine or threonine residue (o-glycosylation site) → H+ + udp c9h11n2o12p2 + bigg id not found in bigg  (Golgi apparatus)
   Genes: Eogt or Ogt

23. O-GlcNAcase (OGLNA)
   h2o + bigg id not found in bigg → protein-linked serine or threonine residue (o-glycosylation site) + n-acetyl-d-glucosamine  (Golgi apparatus)
   Genes: Oga